Transport, Extracellular in Saccharomyces cerevisiae
Subsystem of Lahtvee2016 - Automatically generated model for S. cerevisiae - osmo200_2 (BioModels MODEL1511100010), a genome-scale metabolic model of Saccharomyces cerevisiae. It holds 8 reactions.

- D-serine [extracellular] ⇌ D-serine [cytosol]. Transport of D-serine, extracellular, no gene assigned.
- 2-methylbutyraldehyde [cytosol] ⇌ 2-methylbutyraldehyde [extracellular]. 2-Methylbutanal transport (extracellular), no gene assigned.
- ethanolamine [extracellular] ⇌ ethanolamine [cytosol]. ethanolamine transport via diffusion (extracellular), no gene assigned.
- glycerol [extracellular] + H(+) [extracellular] → glycerol [cytosol]. glycerol transport via symport, no gene assigned.
- putrescine [cytosol] → putrescine [extracellular]. putrescine excretion (cytosol to extracellular), no gene assigned.
- adenosine [extracellular] ⇌ adenosine [cytosol]. adenosine transport in via proton symport, no gene assigned.
- phosphate [extracellular] → phosphate [cytosol]. phosphate transport via symport, no gene assigned.
- cytidine [extracellular] ⇌ cytidine [cytosol]. cytidine transport in via proton symport, no gene assigned.